bg11-EX_photon_e159.35-EX_no3_e0.08-no_N_3d_28Context_Model (extrevaro/e-merlin): Galactolipids metabolism
Organism: an organism or community that the file does not name
23 reactions and 2 genes.
The model file names no subsystems; reactions are grouped by the subsystem or pathway that their identifiers have in BiGG, VMH, KEGG or MetaCyc, so a group may be only a fragment of its pathway.

- UDPgalactose + 1,2-Diacyl-sn-glycerol (dihexadecanoyl, n-C16:0) → H+ + 1,2-Diacyl-3-beta-D-galactosyl-sn-glycerol (n-C16) + UDP C9H11N2O12P2 in the cytosol. UDPgalactose 1,2-diacylglycerol 3-beta-D-galactosyltransferase (n-C16 0), encoded by SGL_RS09310.
- UDPgalactose + 1,2-Diacyl-3-beta-D-galactosyl-sn-glycerol (n-C16) → Digalactosyl-diacylglycerol(n-C16) + UDP C9H11N2O12P2 in the cytosol. Digalactosyldiacylglycerol synthase (n-C16 0), encoded by SGL_RS09310.
- UDPgalactose + 1,2-Diacyl-sn-glycerol (dihexadec-9-enoyl, n-C16:1) → H+ + UDP C9H11N2O12P2 + 1,2-Diacyl-3-beta-D-galactosyl-sn-glycerol (n-C16 1) in the cytosol. UDPgalactose 1,2-diacylglycerol 3-beta-D-galactosyltransferase (n-C16 1), encoded by SGL_RS09310.
- UDPgalactose + 1,2-Diacyl-3-beta-D-galactosyl-sn-glycerol (n-C16 1) → Digalactosyl-diacylglycerol(n-C16 1) + UDP C9H11N2O12P2 in the cytosol. Digalactosyldiacylglycerol synthase (n-C16 1), encoded by SGL_RS09310.
- UDPgalactose + 1,2-Diacyl-sn-glycerol (dioctadecanoyl, n-C18:0) → H+ + 1,2-Diacyl-3-beta-D-galactosyl-sn-glycerol (n-C18 0) + UDP C9H11N2O12P2 in the cytosol. UDPgalactose 1,2-diacylglycerol 3-beta-D-galactosyltransferase (n-C18 0), encoded by SGL_RS09310.
- 1,2-Diacyl-3-beta-D-galactosyl-sn-glycerol (n-C18 0) + UDPgalactose → Digalactosyl-diacylglycerol(n-C18 0) + UDP C9H11N2O12P2 in the cytosol. Digalactosyldiacylglycerol synthase (n-C18 0), encoded by SGL_RS09310.
- UDPgalactose + 1,2-Diacyl-sn-glycerol (dioctadec-11-enoyl, n-C18:1) → H+ + 1,2-Diacyl-3-beta-D-galactosyl-sn-glycerol (n-C18 1) + UDP C9H11N2O12P2 in the cytosol. UDPgalactose 1,2-diacylglycerol 3-beta-D-galactosyltransferase (n-C18 1), encoded by SGL_RS09310.
- 1,2-Diacyl-3-beta-D-galactosyl-sn-glycerol (n-C18 1) + UDPgalactose → Digalactosyl-diacylglycerol(n-C18 1) + UDP C9H11N2O12P2 in the cytosol. Digalactosyldiacylglycerol synthase (n-C18 1), encoded by SGL_RS09310.
- H2O + 1,2-dioctadec-9-enoyl-sn-glycerol 3-phosphate → Phosphate + 1,2-Diacyl-sn-glycerol (dioctadec-9-enoyl, n-C18 1) in the cytosol. Phosphatidate phosphatase (n-C18 1), encoded by SGL_RS14980.
- UDPgalactose + 1,2-Diacyl-sn-glycerol (dioctadec-9-enoyl, n-C18 1) → H+ + 1,2-Diacyl-3-beta-D-galactosyl-sn-glycerol (n-C18 1) + UDP C9H11N2O12P2 in the cytosol. UDPgalactose 1,2-diacylglycerol 3-beta-D-galactosyltransferase (n-C18 1), encoded by SGL_RS09310.
- 1,2-Diacyl-3-beta-D-galactosyl-sn-glycerol (n-C18 1) + UDPgalactose → Digalactosyl-diacylglycerol(n-C18 1) + UDP C9H11N2O12P2 in the cytosol. Digalactosyldiacylglycerol synthase (n-C18 1), encoded by SGL_RS09310.
- H2O + 1,2-dioctadec-9-12-dienoyl-sn-glycerol 3-phosphate → Phosphate + 1,2-Diacyl-sn-glycerol (dioctadec-9-12-dienoyl, n-C18 2) in the cytosol. Phosphatidate phosphatase (n-C18 2), encoded by SGL_RS14980.
- UDPgalactose + 1,2-Diacyl-sn-glycerol (dioctadec-9-12-dienoyl, n-C18 2) → H+ + 1,2-Diacyl-3-beta-D-galactosyl-sn-glycerol (n-C18 2) + UDP C9H11N2O12P2 in the cytosol. UDPgalactose 1,2-diacylglycerol 3-beta-D-galactosyltransferase (n-C18 2), encoded by SGL_RS09310.
- 1,2-Diacyl-3-beta-D-galactosyl-sn-glycerol (n-C18 2) + UDPgalactose → Digalactosyl-diacylglycerol(n-C18 2) + UDP C9H11N2O12P2 in the cytosol. Digalactosyldiacylglycerol synthase (n-C18 2), encoded by SGL_RS09310.
- H2O + 1,2-dioctadec-6-9-12-trienoyl-sn-glycerol 3-phosphate → Phosphate + 1,2-Diacyl-sn-glycerol (dioctadec-6-9-12-trienoyl, n-C18 3) in the cytosol. Phosphatidate phosphatase (n-C18 3), encoded by SGL_RS14980.
- UDPgalactose + 1,2-Diacyl-sn-glycerol (dioctadec-6-9-12-trienoyl, n-C18 3) → H+ + 1,2-Diacyl-3-beta-D-galactosyl-sn-glycerol (n-C18 3) + UDP C9H11N2O12P2 in the cytosol. UDPgalactose 1,2-diacylglycerol 3-beta-D-galactosyltransferase (n-C18 3), encoded by SGL_RS09310.
- 1,2-Diacyl-3-beta-D-galactosyl-sn-glycerol (n-C18 3) + UDPgalactose → Digalactosyl-diacylglycerol(n-C18 3) + UDP C9H11N2O12P2 in the cytosol. Digalactosyldiacylglycerol synthase (n-C18 3), encoded by SGL_RS09310.
- H2O + 1,2-dioctadec-9-12-15-trienoyl-sn-glycerol 3-phosphate → Phosphate + 1,2-Diacyl-sn-glycerol (dioctadec-9-12-15-trienoyl, n-C18 3) in the cytosol. Phosphatidate phosphatase (n-C18 3), encoded by SGL_RS14980.
- UDPgalactose + 1,2-Diacyl-sn-glycerol (dioctadec-9-12-15-trienoyl, n-C18 3) → H+ + 1,2-Diacyl-3-beta-D-galactosyl-sn-glycerol (n-C18 3) + UDP C9H11N2O12P2 in the cytosol. UDPgalactose 1,2-diacylglycerol 3-beta-D-galactosyltransferase (n-C18 3), encoded by SGL_RS09310.
- 1,2-Diacyl-3-beta-D-galactosyl-sn-glycerol (n-C18 3) + UDPgalactose → Digalactosyl-diacylglycerol(n-C18 3) + UDP C9H11N2O12P2 in the cytosol. Digalactosyldiacylglycerol synthase (n-C18 3), encoded by SGL_RS09310.
- H2O + 1,2-dioctadec-6-9-12-15-tetraenoyl-sn-glycerol 3-phosphate → Phosphate + 1,2-Diacyl-sn-glycerol (dioctadec-6-9-12-15-tetraenoyl, n-C18 4) in the cytosol. Phosphatidate phosphatase (n-C18 4), encoded by SGL_RS14980.
- UDPgalactose + 1,2-Diacyl-sn-glycerol (dioctadec-6-9-12-15-tetraenoyl, n-C18 4) → H+ + 1,2-Diacyl-3-beta-D-galactosyl-sn-glycerol (n-C18 4) + UDP C9H11N2O12P2 in the cytosol. UDPgalactose 1,2-diacylglycerol 3-beta-D-galactosyltransferase (n-C18 4), encoded by SGL_RS09310.
- 1,2-Diacyl-3-beta-D-galactosyl-sn-glycerol (n-C18 4) + UDPgalactose → Digalactosyl-diacylglycerol(n-C18 4) + UDP C9H11N2O12P2 in the cytosol. Digalactosyldiacylglycerol synthase (n-C18 4), encoded by SGL_RS09310.

Genes: SGL_RS09310, SGL_RS14980